AGORA2 Pseudomonas aeruginosa MSH 10: Methionine and cysteine metabolism
Organism: Pseudomonas aeruginosa MSH 10
31 reactions and 51 genes.
Reactions are grouped by the subsystem they have in other AGORA2 strains.

1. N-Formyl-L-methionylaminoacyl-tRNA amidohydrolase (FMAAAH)
   H2O + N-Formyl-L-methionylaminoacyl-tRNA <-> Formate + H+ + L-Methionylaminoacyl-tRNA  (cytoplasm)
   Genes: L346_RS10185

2. 2-Hydroxy-3-keto-5-methylthiopentenyl-1-phosphate isomerase (HKMPPI), EC 5.3.2.5
   2-Hydroxy-3-keto-5-methylthiopentenyl-1-phosphate -> 2,3-diketo-5-methylthio-1-phosphopentane  (cytoplasm)
   Genes: L346_RS20630

3. Acireductone Synthase (Homo Sapiens) (DKMPPD3)
   2,3-diketo-5-methylthio-1-phosphopentane + H2O -> 1,2-Dihydroxy-5-(Methylthio)Pent-1-En-3-One + H+ + phosphate  (cytoplasm)
   Genes: L346_RS20630

4. Acireductone Dixoygenase 1 (Homo Sapiens) (DKMPPD2)
   1,2-Dihydroxy-5-(Methylthio)Pent-1-En-3-One + O2 -> 2-keto-4-methylthiobutyrate + Formate + H+  (cytoplasm)
   Genes: L346_RS20635

5. 2-keto-4-methylthiobutyrate transamination (UNK3), EC 2.6.1.5, 2.6.1.57
   2-keto-4-methylthiobutyrate + L-glutamate -> 2-Oxoglutarate + L-methionine  (cytoplasm)
   Genes: L346_RS09185

6. Methionine Adenosyltransferase (METAT), EC 2.5.1.6
   ATP + H2O + L-methionine -> S-Adenosyl-L-methionine + phosphate + Diphosphate  (cytoplasm)
   Genes: L346_RS26180

7. Methyltransferase (5MTHCYST), EC 2.1.1.-
   5 Methyltetrahydropteroyltri L glutamate + S-Adenosyl-L-homocysteine + H+ <-> S-Adenosyl-L-methionine + Tetrahydropteroyltri L glutamate  (cytoplasm)
   Genes: L346_RS19045 or WP_003119172.1

8. S-adenosyl-L-methionine:(S)-coclaurine-N-methyltransferase (AMETCMT)
   S-Adenosyl-L-methionine + (S)-Coclaurine <-> S-Adenosyl-L-homocysteine + H+ + (S)-N-Methylcoclaurine  (cytoplasm)
   Genes: WP_016263424.1 or L346_RS15905

9. Adenosylhomocysteinase (AHC), EC 3.3.1.1
   S-Adenosyl-L-homocysteine + H2O <-> Adenosine + L-homocysteine  (cytoplasm)
   Genes: L346_RS26740 or WP_003099900.1 or L346_RS12815 or L346_RS20670 or L346_RS08945

10. O-Acetyl-L-homoserine acetate-lyase (AHSERL3), EC 2.5.1.49
   O-Acetyl-L-homoserine + Reduced thioredoxin + thiosulfate(2-) <-> Acetate + H+ + L-homocysteine + Sulfite + Oxidized thioredoxin  (cytoplasm)
   Genes: L346_RS21240 or L346_RS12595 or L346_RS21230 or L346_RS31670

11. cysteine synthase (Thiosulfate) (CYSS3r), EC 2.5.1.47
   O-Acetyl-L-serine + Reduced thioredoxin + thiosulfate(2-) <-> Acetate + L-cysteine + H+ + Sulfite + Oxidized thioredoxin  (cytoplasm)
   Genes: L346_RS23705 or L346_RS15075

12. Cysteine Desulfhydrase (CYSDS), EC 4.4.1.1
   L-cysteine + H2O -> Hydrogen sulfide + Ammonium + Pyruvate  (cytoplasm)
   Genes: WP_003100953.1 or L346_RS26900

13. O-acetylhomoserine (thiol)-lyase (AHSERL2), EC 2.5.1.49
   O-Acetyl-L-homoserine + Hydrogen sulfide -> Acetate + H+ + L-homocysteine  (cytoplasm)
   Genes: 1331059.3.2557.peg or 1331059.3.2991.peg or 1331059.3.2994.peg or 1331059.3.5151.peg

14. Cystathionine Beta-Synthase (CYSTS), EC 4.2.1.22
   L-homocysteine + L-serine -> L-cystathionine + H2O  (cytoplasm)
   Genes: 1331059.3.1709_5.peg or 1331059.3.3636_7.peg or 1331059.3.4167_8.peg

15. Cystathionine G-Lyase (CYSTGL), EC 4.4.1.1
   L-cystathionine + H2O -> 2-Oxobutanoate + L-cysteine + Ammonium  (cytoplasm)
   Genes: WP_003100953.1 or L346_RS26900

16. O-succinylhomoserine lyase reversible (SHSL1r), EC 4.2.99.9
   L-cysteine + O-Succinyl-L-homoserine <-> L-cystathionine + H+ + Succinate  (cytoplasm)
   Genes: WP_031753487.1

17. Methionine Synthase (METS), EC 2.1.1.13
   5-Methyltetrahydrofolate + L-homocysteine -> H+ + L-methionine + 5,6,7,8-Tetrahydrofolate  (cytoplasm)
   Genes: 1331059.3.2639.peg

18. L-methionine-S-oxide reductase, reversible (METSOXR1r), EC 1.8.4.13, 1.8.4.14
   L-Methionine Sulfoxide + Reduced thioredoxin <-> H2O + L-methionine + Oxidized thioredoxin  (cytoplasm)
   Genes: L346_RS31705

19. 5 methyltetrahydropteroyltriglutamate homocysteine S methyltransferase (MTHPTGHM), EC 2.1.1.14
   5 Methyltetrahydropteroyltri L glutamate + L-homocysteine -> L-methionine + Tetrahydropteroyltri L glutamate  (cytoplasm)
   Genes: 1331059.3.2547_18.peg

20. cysteine synthase (CYSS), EC 2.5.1.47
   O-Acetyl-L-serine + Hydrogen sulfide -> Acetate + L-cysteine + H+  (cytoplasm)
   Genes: 1331059.3.1709_5.peg or 1331059.3.3636_7.peg or 1331059.3.4167_8.peg

21. O-succinylhomoserine lyase (H2S), irreversible (SHSL2), EC 4.2.99.9
   Hydrogen sulfide + O-Succinyl-L-homoserine -> H+ + L-homocysteine + Succinate  (cytoplasm)
   Genes: L346_RS12595 or L346_RS31670 or WP_003113933.1

22. 3-sulfolactate bisulfite-lyase (SLBSL)
   3-Sulfolactate <-> H+ + Pyruvate + Sulfite  (cytoplasm)
   Genes: L346_RS25390 or WP_003110007.1 or WP_003101793.1 or WP_009875957.1 or WP_003108827.1 or L346_RS10565 or L346_RS31245

23. 3-Mercaptopyruvate:Cyanide Sulfurtransferase (HMR_6515), EC 2.8.1.2
   3-mercaptopyruvate + Sulfite -> Pyruvate + thiosulfate(2-)  (cytoplasm)
   Genes: WP_003103330.1 or L346_RS26415

24. S-adenosyl-L-methionine:S-adenosyl-L-methionine 3-amino-3-carboxypropyltransferase (AMTH3A3CPT)
   3 S-Adenosyl-L-methionine <-> 3 5-Methylthioadenosine + 4 H+ + Nicotianamine  (cytoplasm)
   Genes: L346_RS15075 or L346_RS23705

25. homoserine O-succinyltransferase (HSST), EC 2.3.1.46
   L-homoserine + Succinyl-CoA -> CoA + O-Succinyl-L-homoserine  (cytoplasm)
   Genes: 1331059.3.4177.peg

26. O-succinylhomoserine lyase (elimination) (SHSL4)
   H2O + O-Succinyl-L-homoserine -> 2-Oxobutanoate + H+ + Ammonium + Succinate  (cytoplasm)
   Genes: WP_031753487.1

27. 3-Mercaptolactate:NAD+ Oxidoreductase (MCLOR), EC 1.1.1.27
   3-Mercaptolactate + NAD+ <-> H+ + 3-mercaptopyruvate + NADH  (cytoplasm)
   Genes: L346_RS16820 or L346_RS32990

28. 3-Mercaptopyruvate Sulfurtransferase (MCPST), EC 2.8.1.2
   hydrogen cyanide + 3-mercaptopyruvate -> H+ + Pyruvate + thiocyanate  (cytoplasm)
   Genes: WP_003103330.1 or L346_RS26415

29. RE3009C
   Phosphoadenosine phosphosulfate + Reduced thioredoxin -> 2 H+ + adenosine 3,5-bismonophosphate(4-) + Sulfite + Oxidized thioredoxin  (cytoplasm)
   Genes: L346_RS20270 and L346_RS20270

30. Serine acetyltransferase (EC 2.3.1.30) (SERATi)
   Acetyl-CoA + L-serine -> O-Acetyl-L-serine + CoA  (cytoplasm)
   Genes: 1331059.3.485_1.peg

31. L-Serine Ammonia-Lyase Ec:4.3.1.17 (r0060)
   L-serine -> Ammonium + Pyruvate  (cytoplasm)
   Genes: WP_003111339.1 or ((L346_RS16485 or L346_RS29840) and (L346_RS16485 or L346_RS29840))

Genes: L346_RS19045, WP_003119172.1, L346_RS26740, WP_003099900.1, L346_RS12815, L346_RS20670, L346_RS08945, 1331059.3.2557.peg, 1331059.3.2991.peg, 1331059.3.2994.peg, 1331059.3.5151.peg, L346_RS21240, L346_RS12595, L346_RS21230, L346_RS31670, WP_016263424.1, L346_RS15905, L346_RS15075, L346_RS23705, WP_003100953.1, L346_RS26900, 1331059.3.1709_5.peg, 1331059.3.3636_7.peg, 1331059.3.4167_8.peg, L346_RS20635, L346_RS20630, L346_RS10185, WP_003103330.1, L346_RS26415, 1331059.3.4177.peg, L346_RS16820, L346_RS32990, L346_RS26180, 1331059.3.2639.peg, L346_RS31705, 1331059.3.2547_18.peg, L346_RS20270, 1331059.3.485_1.peg, WP_031753487.1, WP_003113933.1, L346_RS25390, WP_003110007.1, WP_003101793.1, WP_009875957.1, WP_003108827.1, L346_RS10565, L346_RS31245, L346_RS09185, WP_003111339.1, L346_RS16485, L346_RS29840